Lactobacillus brevis BSO 464 (Tjmoutinho/Lactobacillus): Fructose and mannose metabolism
Organism: Levilactobacillus brevis BSO 464
5 reactions and 5 genes.
The model file names no subsystems; reactions are grouped by the subsystem or pathway that their identifiers have in BiGG, VMH, KEGG or MetaCyc, so a group may be only a fragment of its pathway.

- ATP + D-Glyceraldehyde <=> ADP + H+ + Glyceraldehyde3-phosphate in the cytosol. ATP:D-glyceraldehyde 3-phosphotransferase (EC 2.7.1.28), encoded by 1334191_._3_._peg_._1512.
- NAD + Sorbitol <=> NADH + H+ + D-Fructose in the cytosol. D-Glucitol:NAD+ 2-oxidoreductase (EC 1.1.1.124, 1.1.1.138, 1.1.1.14), encoded by 1334191_._3_._peg_._2224.
- ATP + D-Fructose <=> ADP + H+ + D-fructose-1-phosphate in the cytosol. ATP:D-fructose 1-phosphotransferase (EC 2.7.1.3), encoded by 1334191_._3_._peg_._1265.
- ATP + D-fructose-1-phosphate <=> ADP + H+ + D-fructose-1,6-bisphosphate in the cytosol. ATP:D-fructose-1-phosphate 6-phosphotransferase (EC 2.7.1.56), encoded by 1334191_._3_._peg_._1918.
- L-Rhamnulose 1-phosphate <=> Glycerone-phosphate + L-Lactaldehyde in the cytosol. L-Rhamnulose-1-phosphate lactaldehyde-lyase (EC 4.1.2.19), encoded by 1334191_._3_._peg_._1440.